# Biosynthesis of secondary metabolites - Brenneria nigrifluens (part 3 of 3)
KEGG pathway bng01110
Organism: Brenneria nigrifluens (Prokaryotes > Bacteria > Enterobacteria > Brenneria)
Derived from the reference map by orthology, which does not show that the pathway is active here.

Further reactions
  N-Acetyl-L-glutamate 5-semialdehyde <=> N-Acetyl-L-glutamate 5-phosphate. N-Acetyl-L-glutamate 5-semialdehyde + Orthophosphate + NADP+ <=> N-Acetyl-L-glutamate 5-phosphate + NADPH + H+ (R03443, EC 1.2.1.38). Catalysed by N-acetyl-gamma-glutamyl-phosphate reductase: EH206_01045.
  L-Ornithine <=> Putrescine. L-Ornithine <=> Putrescine + CO2 (R00670, EC 4.1.1.17). Catalysed by ornithine decarboxylase: EH206_17820.
  S-Adenosylmethioninamine + Putrescine <=> Spermidine. S-Adenosylmethioninamine + Putrescine <=> 5'-Methylthioadenosine + Spermidine (R01920, EC 2.5.1.16). Catalysed by spermidine synthase: EH206_05445.
  sn-Glycerol 3-phosphate <=> Glycerone phosphate. sn-Glycerol 3-phosphate + NAD+ <=> Glycerone phosphate + NADH + H+ (R00842, EC 1.1.1.94). Catalysed by glycerol-3-phosphate dehydrogenase (NAD(P)+): EH206_00990.
  sn-Glycerol 3-phosphate <=> Glycerone phosphate. sn-Glycerol 3-phosphate + NADP+ <=> Glycerone phosphate + NADPH + H+ (R00844, EC 1.1.1.94). Catalysed by glycerol-3-phosphate dehydrogenase (NAD(P)+): EH206_00990.
  sn-Glycerol 3-phosphate <=> Glycerone phosphate. sn-Glycerol 3-phosphate + FAD <=> Glycerone phosphate + FADH2 (R00848, EC 1.1.5.3). Catalysed by glycerol-3-phosphate dehydrogenase: EH206_01545, EH206_01755; glycerol-3-phosphate dehydrogenase subunit B: glpB (EH206_01550); glycerol-3-phosphate dehydrogenase subunit C: glpC (EH206_01555).
  sn-Glycerol 3-phosphate <=> 1-Acyl-sn-glycerol 3-phosphate. sn-Glycerol 3-phosphate + Acyl-CoA <=> 1-Acyl-sn-glycerol 3-phosphate + CoA (R00851, EC 2.3.1.15). Catalysed by glycerol-3-phosphate O-acyltransferase: plsB (EH206_19175).
  sn-Glycerol 3-phosphate <=> 1-Acyl-sn-glycerol 3-phosphate. Acyl phosphate + sn-Glycerol 3-phosphate <=> 1-Acyl-sn-glycerol 3-phosphate + Orthophosphate (R12241, EC 2.3.1.275). Catalysed by acyl phosphate:glycerol-3-phosphate acyltransferase: plsY (EH206_04250).
  D-Ribulose 5-phosphate <=> D-Xylulose 5-phosphate (R01529, EC 5.1.3.1). Catalysed by ribulose-phosphate 3-epimerase: EH206_02025.
  2-Polyprenyl-6-methoxyphenol <=> 2-Polyprenyl-6-methoxy-1,4-benzoquinone. 2-Polyprenyl-6-methoxyphenol + Oxygen <=> 2-Polyprenyl-6-methoxy-1,4-benzoquinone + H2O (R08773, EC 1.14.13.-). Catalysed by 2-octaprenyl-6-methoxyphenol hydroxylase: EH206_20015.
  2-Polyprenyl-6-methoxy-1,4-benzoquinone <=> 2-Polyprenyl-3-methyl-6-methoxy-1,4-benzoquinone. 2-Polyprenyl-6-methoxy-1,4-benzoquinone + S-Adenosyl-L-methionine <=> 2-Polyprenyl-3-methyl-6-methoxy-1,4-benzoquinone + S-Adenosyl-L-homocysteine (R08774). Catalysed by demethylmenaquinone methyltransferase / 2-methoxy-6-polyprenyl-1,4-benzoquinol methylase: ubiE.
  2-Polyprenyl-3-methyl-6-methoxy-1,4-benzoquinone <=> 2-Polyprenyl-3-methyl-5-hydroxy-6-methoxy-1,4-benzoquinone. 2-Polyprenyl-3-methyl-6-methoxy-1,4-benzoquinone + Reduced acceptor + Oxygen <=> 2-Polyprenyl-3-methyl-5-hydroxy-6-methoxy-1,4-benzoquinone + Acceptor + H2O (R08775, EC 1.14.13.-). Catalysed by 3-demethoxyubiquinol 3-hydroxylase: EH206_15705.
  D-Fructose 6-phosphate <=> D-Fructose 1,6-bisphosphate. ATP + D-Fructose 6-phosphate <=> ADP + D-Fructose 1,6-bisphosphate (R00756, EC 2.7.1.11). Catalysed by 6-phosphofructokinase 1: pfkA (EH206_21520); 6-phosphofructokinase 2: EH206_18405.
  D-Fructose 1,6-bisphosphate <=> Glycerone phosphate + D-Glyceraldehyde 3-phosphate (R01068, EC 4.1.2.13). Catalysed by fructose-bisphosphate aldolase, class II: EH206_03020, EH206_10150, EH206_10155; fructose-bisphosphate aldolase, class I: EH206_06275.
  D-Glyceraldehyde 3-phosphate <=> Glycerone phosphate (R01015, EC 5.3.1.1). Catalysed by triosephosphate isomerase (TIM): EH206_21450.
  D-Glyceraldehyde 3-phosphate <=> 3-Phospho-D-glyceroyl phosphate. D-Glyceraldehyde 3-phosphate + Orthophosphate + NAD+ <=> 3-Phospho-D-glyceroyl phosphate + NADH + H+ (R01061, EC 1.2.1.12). Catalysed by glyceraldehyde 3-phosphate dehydrogenase (phosphorylating): EH206_11345.
  D-Glyceraldehyde 3-phosphate + D-Fructose 6-phosphate <=> D-Erythrose 4-phosphate + D-Xylulose 5-phosphate. D-Fructose 6-phosphate + D-Glyceraldehyde 3-phosphate <=> D-Erythrose 4-phosphate + D-Xylulose 5-phosphate (R01067, EC 2.2.1.1). Catalysed by transketolase: tkt (EH206_03005), EH206_08955, EH206_08960.
  D-Glyceraldehyde 3-phosphate + Sedoheptulose 7-phosphate <=> D-Xylulose 5-phosphate + D-Ribose 5-phosphate. Sedoheptulose 7-phosphate + D-Glyceraldehyde 3-phosphate <=> D-Ribose 5-phosphate + D-Xylulose 5-phosphate (R01641, EC 2.2.1.1). Catalysed by transketolase: tkt, EH206_08955, EH206_08960.
  D-Ribose 5-phosphate <=> 5-Phospho-alpha-D-ribose 1-diphosphate. ATP + D-Ribose 5-phosphate <=> AMP + 5-Phospho-alpha-D-ribose 1-diphosphate (R01049, EC 2.7.6.1). Catalysed by ribose-phosphate pyrophosphokinase: EH206_10485.
  D-Ribose 5-phosphate <=> D-Ribulose 5-phosphate (R01056, EC 5.3.1.6). Catalysed by ribose 5-phosphate isomerase A: rpiA (EH206_03050); ribose 5-phosphate isomerase B: rpiB (EH206_06120).
  D-Glyceraldehyde 3-phosphate + Sedoheptulose 7-phosphate <=> D-Erythrose 4-phosphate + D-Fructose 6-phosphate. Sedoheptulose 7-phosphate + D-Glyceraldehyde 3-phosphate <=> D-Erythrose 4-phosphate + D-Fructose 6-phosphate (R08575, EC 2.2.1.2). Catalysed by transaldolase: tal (EH206_03200).
  D-Fructose 6-phosphate <=> D-Fructose 1,6-bisphosphate. D-Fructose 1,6-bisphosphate + H2O <=> D-Fructose 6-phosphate + Orthophosphate (R00762, EC 3.1.3.11). Catalysed by fructose-1,6-bisphosphatase II: glpX (EH206_21430); fructose-1,6-bisphosphatase I: EH206_02945.
  L-2-Aminoadipate <=> 2-Oxoadipate. L-2-Aminoadipate + 2-Oxoglutarate <=> 2-Oxoadipate + L-Glutamate (R01939, EC 2.6.1.39). Catalysed by 2-aminoadipate transaminase: EH206_22865.
  2-Oxoadipate <=> Glutaryl-CoA. 2-Oxoadipate + CoA + NAD+ <=> Glutaryl-CoA + CO2 + NADH + H+ (R01933, EC 1.2.1.-). Catalysed by dihydrolipoyl dehydrogenase: lpdA; 2-oxoglutarate dehydrogenase E2 component (dihydrolipoamide succinyltransferase): odhB.
  Indole <=> L-Tryptophan. L-Serine + Indole <=> L-Tryptophan + H2O (R00674, EC 4.2.1.20). Catalysed by tryptophan synthase alpha chain: EH206_10920; tryptophan synthase beta chain: trpB.
  S-Adenosyl-L-methionine <=> S-Adenosylmethioninamine. S-Adenosyl-L-methionine + H+ <=> S-Adenosylmethioninamine + CO2 (R00178, EC 4.1.1.50). Catalysed by S-adenosylmethionine decarboxylase: EH206_05440.
  Urea <=> Urea-1-carboxylate. ATP + Urea + HCO3- <=> ADP + Orthophosphate + Urea-1-carboxylate (R00774, EC 6.3.4.6). Catalysed by urea/guanidine carboxylase: uca (EH206_00355), EH206_16580.
  Urea-1-carboxylate <=> CO2. Urea-1-carboxylate + H2O <=> 2 CO2 + 2 Ammonia (R00005, EC 3.5.1.54). Catalysed by allophanate hydrolase: atzF (EH206_10075).
  L-Arginine <=> Agmatine. L-Arginine <=> Agmatine + CO2 (R00566, EC 4.1.1.19). Catalysed by arginine decarboxylase: EH206_02990.
  Agmatine <=> Putrescine. Agmatine + H2O <=> Putrescine + Urea (R01157, EC 3.5.3.11). Catalysed by agmatinase: EH206_03720.
  Agmatine <=> N-Carbamoylputrescine. Agmatine + H2O <=> N-Carbamoylputrescine + Ammonia (R01416, EC 3.5.3.12). Catalysed by agmatine deiminase: aguA (EH206_21455).
  Prephenate <=> 3-(4-Hydroxyphenyl)pyruvate. Prephenate + NAD+ <=> 3-(4-Hydroxyphenyl)pyruvate + CO2 + NADH + H+ (R01728, EC 1.3.1.12). Catalysed by chorismate mutase / prephenate dehydrogenase: EH206_05265.
  Isocitrate <=> Oxalosuccinate. Isocitrate + NADP+ <=> Oxalosuccinate + NADPH + H+ (R01899, EC 1.1.1.42). Catalysed by isocitrate dehydrogenase: EH206_12020.
  Oxalosuccinate <=> 2-Oxoglutarate. Oxalosuccinate <=> 2-Oxoglutarate + CO2 (R00268, EC 1.1.1.42). Catalysed by isocitrate dehydrogenase: EH206_12020.
  (S)-Malate <=> Oxaloacetate. (S)-Malate + Quinone <=> Oxaloacetate + Hydroquinone (R00361, EC 1.1.5.4). Catalysed by malate dehydrogenase (quinone): mqo (EH206_06720).
  (S)-Malate <=> Fumarate. (S)-Malate <=> Fumarate + H2O (R01082, EC 4.2.1.2). Catalysed by fumarate hydratase, class I: EH206_18000; fumarate hydratase, class II: fumC (EH206_10710).
  D-Glucose 1-phosphate <=> alpha-D-Glucose 6-phosphate (R00959, EC 5.4.2.2). Catalysed by phosphoglucomutase: EH206_15610.
  alpha-D-Glucose 6-phosphate <=> beta-D-Glucose 6-phosphate (R02739, EC 5.1.3.15, 5.3.1.9). Catalysed by glucose-6-phosphate 1-epimerase: EH206_11350; glucose-6-phosphate isomerase: EH206_02505.
  beta-D-Glucose 6-phosphate <=> D-Glucono-1,5-lactone 6-phosphate. beta-D-Glucose 6-phosphate + NADP+ <=> D-Glucono-1,5-lactone 6-phosphate + NADPH + H+ (R02736, EC 1.1.1.363, 1.1.1.49). Catalysed by glucose-6-phosphate 1-dehydrogenase: zwf (EH206_12530).
  D-Glucono-1,5-lactone 6-phosphate <=> 6-Phospho-D-gluconate. D-Glucono-1,5-lactone 6-phosphate + H2O <=> 6-Phospho-D-gluconate (R02035, EC 3.1.1.31). Catalysed by 6-phosphogluconolactonase: EH206_15335.
  6-Phospho-D-gluconate <=> D-Ribulose 5-phosphate. 6-Phospho-D-gluconate + NADP+ <=> D-Ribulose 5-phosphate + CO2 + NADPH + H+ (R01528, EC 1.1.1.44). Catalysed by 6-phosphogluconate dehydrogenase: gndA (EH206_15135).
  6-Phospho-D-gluconate <=> D-Ribulose 5-phosphate. 6-Phospho-D-gluconate + NAD+ <=> D-Ribulose 5-phosphate + CO2 + NADH + H+ (R10221, EC 1.1.1.343). Catalysed by 6-phosphogluconate dehydrogenase: gndA.
  beta-D-Glucose 6-phosphate <=> D-Glucono-1,5-lactone 6-phosphate. beta-D-Glucose 6-phosphate + NAD+ <=> D-Glucono-1,5-lactone 6-phosphate + NADH + H+ (R10907, EC 1.1.1.363). Catalysed by glucose-6-phosphate 1-dehydrogenase: zwf.
  alpha-D-Glucose 6-phosphate <=> beta-D-Fructose 6-phosphate (R02740, EC 5.3.1.9). Catalysed by glucose-6-phosphate isomerase: EH206_02505.
  alpha-D-Glucose 6-phosphate <=> D-Fructose 6-phosphate (R13199, EC 5.3.1.9). Catalysed by glucose-6-phosphate isomerase: EH206_02505.
  D-Glucose 1-phosphate <=> D-Glucose 6-phosphate (R08639, EC 5.4.2.2). Catalysed by phosphoglucomutase: EH206_15610.
  D-Glucose 6-phosphate <=> D-Glucose. ATP + D-Glucose <=> ADP + D-Glucose 6-phosphate (R00299, EC 2.7.1.2). Catalysed by glucokinase: EH206_00280.
  D-Gluconic acid <=> 6-Phospho-D-gluconate. ATP + D-Gluconic acid <=> ADP + 6-Phospho-D-gluconate (R01737, EC 2.7.1.12). Catalysed by gluconokinase: EH206_01570, EH206_06340.
  D-Glucose 6-phosphate <=> D-Fructose 6-phosphate (R00771, EC 5.3.1.9). Catalysed by glucose-6-phosphate isomerase: EH206_02505.
  1D-myo-Inositol 3-phosphate <=> myo-Inositol. 1D-myo-Inositol 3-phosphate + H2O <=> myo-Inositol + Orthophosphate (R01187, EC 3.1.3.25). Catalysed by myo-inositol-1(or 4)-monophosphatase: EH206_05885.
  myo-Inositol <=> 2,4,6/3,5-Pentahydroxycyclohexanone. myo-Inositol + NAD+ <=> 2,4,6/3,5-Pentahydroxycyclohexanone + NADH + H+ (R01183, EC 1.1.1.18). Catalysed by myo-inositol 2-dehydrogenase / D-chiro-inositol 1-dehydrogenase: iolG (EH206_07415).
  Starch <=> D-Glucose 1-phosphate. Starch + Orthophosphate <=> Amylose + D-Glucose 1-phosphate (R02111, EC 2.4.1.1). Catalysed by glycogen phosphorylase: EH206_01700, EH206_01840; 4-alpha-glucanotransferase: EH206_01845.
  alpha,alpha-Trehalose <=> D-Glucose. alpha,alpha-Trehalose + H2O <=> 2 D-Glucose (R00010, EC 3.2.1.28). Catalysed by alpha,alpha-trehalase: treA (EH206_08475), treF (EH206_08900).
  L-Homoserine <=> O-Succinyl-L-homoserine. Succinyl-CoA + L-Homoserine <=> CoA + O-Succinyl-L-homoserine (R01777, EC 2.3.1.46). Catalysed by homoserine O-acetyltransferase/O-succinyltransferase: metX (EH206_07275); homoserine O-succinyltransferase/O-acetyltransferase: EH206_02450.
  O-Succinyl-L-homoserine <=> Succinate + L-Cystathionine. O-Succinyl-L-homoserine + L-Cysteine <=> L-Cystathionine + Succinate (R03260, EC 2.5.1.48). Catalysed by cystathionine gamma-synthase: EH206_21355.
  Succinate <=> Succinyl-CoA. ATP + Succinate + CoA <=> ADP + Orthophosphate + Succinyl-CoA (R00405, EC 6.2.1.5). Catalysed by succinyl-CoA synthetase alpha subunit: sucD (EH206_15520); succinyl-CoA synthetase beta subunit: EH206_15525.
  Succinate <=> Fumarate. Quinone + Succinate <=> Hydroquinone + Fumarate (R02164, EC 1.3.5.1). Catalysed by succinate dehydrogenase flavoprotein subunit: EH206_15545; succinate dehydrogenase iron-sulfur subunit: EH206_15540; succinate dehydrogenase cytochrome b subunit: EH206_15555; succinate dehydrogenase membrane anchor subunit: EH206_15550; succinate dehydrogenase flavoprotein subunit: EH206_02555, EH206_08775; succinate dehydrogenase iron-sulfur subunit: EH206_02550, EH206_08760; succinate dehydrogenase subunit C: frdC (EH206_02545), EH206_08765; succinate dehydrogenase subunit D: frdD (EH206_02540), sdhC (EH206_08770).
  L-Threonine <=> 2-Oxobutanoate. L-Threonine <=> 2-Oxobutanoate + Ammonia (R00996, EC 4.3.1.19). Catalysed by threonine dehydratase: ilvA, EH206_16005.
  Fe-coproporphyrin III <=> Coproporphyrin III. Fe-coproporphyrin III + 2 H+ <=> Coproporphyrin III + Fe2+ (R11329, EC 4.99.1.9). Catalysed by protoporphyrin/coproporphyrin ferrochelatase: EH206_16625.
  Aminofructose 6-phosphate <=> Iminoerythrose 4-phosphate. Aminofructose 6-phosphate + D-Ribose 5-phosphate <=> Iminoerythrose 4-phosphate + Sedoheptulose 7-phosphate (R06590, EC 2.2.1.1). Catalysed by transketolase: tkt, EH206_08955, EH206_08960.
  AMP <=> ADP. ATP + AMP <=> 2 ADP (R00127, EC 2.7.4.3). Catalysed by adenylate kinase: EH206_16630.
  IMP <=> 1-(5'-Phosphoribosyl)-5-formamido-4-imidazolecarboxamide. IMP + H2O <=> 1-(5'-Phosphoribosyl)-5-formamido-4-imidazolecarboxamide (R01127, EC 3.5.4.10). Catalysed by phosphoribosylaminoimidazolecarboxamide formyltransferase / IMP cyclohydrolase: purH (EH206_21105).
  IMP <=> Xanthosine 5'-phosphate. IMP + NAD+ + H2O <=> Xanthosine 5'-phosphate + NADH + H+ (R01130, EC 1.1.1.205). Catalysed by IMP dehydrogenase: guaB (EH206_06030).
  Xanthosine 5'-phosphate <=> Xanthine. Xanthosine 5'-phosphate + Diphosphate <=> Xanthine + 5-Phospho-alpha-D-ribose 1-diphosphate (R02142, EC 2.4.2.22, 2.4.2.8). Catalysed by hypoxanthine phosphoribosyltransferase: EH206_05460; xanthine phosphoribosyltransferase: EH206_04790.
  Xanthosine 5'-phosphate <=> Xanthosine. Xanthosine 5'-phosphate + H2O <=> Xanthosine + Orthophosphate (R02719, EC 3.1.3.5). Catalysed by 5'-nucleotidase / UDP-sugar diphosphatase: EH206_16610.
  Xanthosine <=> Xanthine. Xanthosine + Orthophosphate <=> Xanthine + alpha-D-Ribose 1-phosphate (R02297, EC 2.4.2.1). Catalysed by purine-nucleoside phosphorylase: deoD (EH206_18635); purine/pyrimidine-nucleoside phosphorylase: EH206_17095.
  L-Asparagine <=> L-Aspartate. L-Asparagine + H2O <=> L-Aspartate + Ammonia (R00485, EC 3.5.1.1). Catalysed by L-asparaginase: EH206_17105; L-asparaginase / beta-aspartyl-peptidase: EH206_00740.
  Sulfate <=> Adenylyl sulfate. ATP + Sulfate <=> Diphosphate + Adenylyl sulfate (R00529, EC 2.7.7.4). Catalysed by sulfate adenylyltransferase subunit 1: cysN (EH206_04420); sulfate adenylyltransferase subunit 2: cysD (EH206_04415).
  L-Asparagine <=> L-Aspartate. ATP + L-Aspartate + L-Glutamine + H2O <=> AMP + Diphosphate + L-Asparagine + L-Glutamate (R00578, EC 6.3.5.4). Catalysed by asparagine synthase (glutamine-hydrolysing): EH206_15670.
  N-Acetylornithine <=> L-Ornithine. N-Acetylornithine + H2O <=> Acetate + L-Ornithine (R00669, EC 3.5.1.16). Catalysed by acetylornithine deacetylase: EH206_01040, argE (EH206_03755).
  Ethanol <=> Acetaldehyde. Ethanol + NADP+ <=> Acetaldehyde + NADPH + H+ (R00746, EC 1.1.1.2). Catalysed by alcohol dehydrogenase (NADP+): EH206_15120.
  Ethanol <=> Acetaldehyde. Ethanol + NAD+ <=> Acetaldehyde + NADH + H+ (R00754, EC 1.1.1.1). Catalysed by S-(hydroxymethyl)glutathione dehydrogenase / alcohol dehydrogenase: EH206_13255, EH206_19820; acetaldehyde dehydrogenase / alcohol dehydrogenase: EH206_03405, EH206_11250; alcohol dehydrogenase, propanol-preferring: EH206_06065.
  5-Phosphoribosylamine <=> 5-Phospho-alpha-D-ribose 1-diphosphate. 5-Phosphoribosylamine + Diphosphate + L-Glutamate <=> L-Glutamine + 5-Phospho-alpha-D-ribose 1-diphosphate + H2O (R01072, EC 2.4.2.14). Catalysed by amidophosphoribosyltransferase: EH206_06855.
  L-Leucine <=> 4-Methyl-2-oxopentanoate. L-Leucine + 2-Oxoglutarate <=> 4-Methyl-2-oxopentanoate + L-Glutamate (R01090, EC 2.6.1.42). Catalysed by branched-chain amino acid aminotransferase: EH206_01215, EH206_07280.
  Phenyllactate <=> Phenylpyruvate. Phenyllactate + NAD+ <=> Phenylpyruvate + NADH + H+ (R01370, EC 1.1.1.237). Catalysed by hydroxycarboxylate dehydrogenase B: EH206_12170, EH206_14470.
  Phenyllactate <=> Phenylpyruvate. Phenyllactate + NADP+ <=> Phenylpyruvate + NADPH + H+ (R01371, EC 1.1.1.237). Catalysed by hydroxycarboxylate dehydrogenase B: EH206_12170, EH206_14470.
  alpha-D-Glucose <=> beta-D-Glucose (R01602, EC 5.1.3.3). Catalysed by aldose 1-epimerase: galM (EH206_15390).
  beta-D-Glucose <=> beta-D-Glucose 6-phosphate. ATP + beta-D-Glucose <=> ADP + beta-D-Glucose 6-phosphate (R01600, EC 2.7.1.2). Catalysed by glucokinase: EH206_00280.
  Apo-[acyl-carrier protein] <=> Acyl-carrier protein. CoA + Apo-[acyl-carrier protein] <=> Adenosine 3',5'-bisphosphate + Acyl-carrier protein (R01625, EC 2.7.8.7). Catalysed by holo-[acyl-carrier protein] synthase: EH206_05730; enterobactin synthetase component D / holo-[acyl-carrier protein] synthase: EH206_19870.
  alpha-D-Glucose <=> alpha-D-Glucose 6-phosphate. ATP + alpha-D-Glucose <=> ADP + alpha-D-Glucose 6-phosphate (R01786, EC 2.7.1.2). Catalysed by glucokinase: EH206_00280.
  (S)-3-Hydroxybutanoyl-CoA <=> Acetoacetyl-CoA. (S)-3-Hydroxybutanoyl-CoA + NAD+ <=> Acetoacetyl-CoA + NADH + H+ (R01975, EC 1.1.1.35). Catalysed by 3-hydroxyacyl-CoA dehydrogenase / enoyl-CoA hydratase / 3-hydroxybutyryl-CoA epimerase: fadJ (EH206_06745); 3-hydroxyacyl-CoA dehydrogenase / enoyl-CoA hydratase / 3-hydroxybutyryl-CoA epimerase / enoyl-CoA isomerase: fadB (EH206_01125).
  N-Acetylornithine <=> N-Acetyl-L-glutamate 5-semialdehyde. N-Acetylornithine + 2-Oxoglutarate <=> N-Acetyl-L-glutamate 5-semialdehyde + L-Glutamate (R02283, EC 2.6.1.11). Catalysed by acetylornithine/N-succinyldiaminopimelate aminotransferase: EH206_21080.
  Prunasin <=> Mandelonitrile. Prunasin + H2O <=> Mandelonitrile + D-Glucose (R02558, EC 3.2.1.21). Catalysed by beta-glucosidase: EH206_03950, bglX.
  (R,R)-Butane-2,3-diol <=> (R)-Acetoin. (R,R)-Butane-2,3-diol + NAD+ <=> (R)-Acetoin + NADH + H+ (R02946, EC 1.1.1.4). Catalysed by meso-butanediol dehydrogenase / (S,S)-butanediol dehydrogenase / diacetyl reductase: EH206_20735.
  Prunasin <=> Amygdalin. Prunasin + D-Glucose <=> Amygdalin + H2O (R02985, EC 3.2.1.21). Catalysed by beta-glucosidase: EH206_03950, bglX.
  (S)-3-Hydroxybutanoyl-CoA <=> Crotonoyl-CoA. (S)-3-Hydroxybutanoyl-CoA <=> Crotonoyl-CoA + H2O (R03026, EC 4.2.1.17). Catalysed by 3-hydroxyacyl-CoA dehydrogenase / enoyl-CoA hydratase / 3-hydroxybutyryl-CoA epimerase: fadJ; 3-hydroxyacyl-CoA dehydrogenase / enoyl-CoA hydratase / 3-hydroxybutyryl-CoA epimerase / enoyl-CoA isomerase: fadB.
  (R)-3-(4-Hydroxyphenyl)lactate <=> 3-(4-Hydroxyphenyl)pyruvate. (R)-3-(4-Hydroxyphenyl)lactate + NAD+ <=> 3-(4-Hydroxyphenyl)pyruvate + NADH + H+ (R03337, EC 1.1.1.237). Catalysed by hydroxycarboxylate dehydrogenase B: EH206_12170, EH206_14470.
  (R)-3-(4-Hydroxyphenyl)lactate <=> 3-(4-Hydroxyphenyl)pyruvate. (R)-3-(4-Hydroxyphenyl)lactate + NADP+ <=> 3-(4-Hydroxyphenyl)pyruvate + NADPH + H+ (R03339, EC 1.1.1.237). Catalysed by hydroxycarboxylate dehydrogenase B: EH206_12170, EH206_14470.
  (S,S)-Butane-2,3-diol <=> (S)-Acetoin. (S,S)-Butane-2,3-diol + NAD+ <=> (S)-Acetoin + NADH + H+ (R03707, EC 1.1.1.76). Catalysed by meso-butanediol dehydrogenase / (S,S)-butanediol dehydrogenase / diacetyl reductase: EH206_20735.
  5-Phosphoribosylamine <=> 5'-Phosphoribosylglycinamide. ATP + 5-Phosphoribosylamine + Glycine <=> ADP + Orthophosphate + 5'-Phosphoribosylglycinamide (R04144, EC 6.3.4.13). Catalysed by phosphoribosylamine---glycine ligase: purD (EH206_21110).
  5'-Phosphoribosylglycinamide <=> 5'-Phosphoribosyl-N-formylglycinamide. 10-Formyltetrahydrofolate + 5'-Phosphoribosylglycinamide <=> Tetrahydrofolate + 5'-Phosphoribosyl-N-formylglycinamide (R04325, EC 2.1.2.2). Catalysed by phosphoribosylglycinamide formyltransferase 1: EH206_16065.
  5'-Phosphoribosyl-N-formylglycinamide <=> 2-(Formamido)-N1-(5'-phosphoribosyl)acetamidine. ATP + 5'-Phosphoribosyl-N-formylglycinamide + L-Glutamine + H2O <=> ADP + Orthophosphate + 2-(Formamido)-N1-(5'-phosphoribosyl)acetamidine + L-Glutamate (R04463, EC 6.3.5.3). Catalysed by phosphoribosylformylglycinamidine synthase: EH206_05815.
  2-(Formamido)-N1-(5'-phosphoribosyl)acetamidine <=> Aminoimidazole ribotide. ATP + 2-(Formamido)-N1-(5'-phosphoribosyl)acetamidine <=> ADP + Orthophosphate + Aminoimidazole ribotide (R04208, EC 6.3.3.1). Catalysed by phosphoribosylformylglycinamidine cyclo-ligase: EH206_16060.
  Aminoimidazole ribotide <=> 5-Carboxyamino-1-(5-phospho-D-ribosyl)imidazole. ATP + Aminoimidazole ribotide + HCO3- <=> ADP + Orthophosphate + 5-Carboxyamino-1-(5-phospho-D-ribosyl)imidazole (R07404, EC 6.3.4.18). Catalysed by 5-(carboxyamino)imidazole ribonucleotide synthase: EH206_06420.
  5-Carboxyamino-1-(5-phospho-D-ribosyl)imidazole <=> 1-(5-Phospho-D-ribosyl)-5-amino-4-imidazolecarboxylate (R07405, EC 5.4.99.18). Catalysed by 5-(carboxyamino)imidazole ribonucleotide mutase: purE (EH206_06425).
  1-(5-Phospho-D-ribosyl)-5-amino-4-imidazolecarboxylate <=> 1-(5'-Phosphoribosyl)-5-amino-4-(N-succinocarboxamide)-imidazole. ATP + 1-(5-Phospho-D-ribosyl)-5-amino-4-imidazolecarboxylate + L-Aspartate <=> ADP + Orthophosphate + 1-(5'-Phosphoribosyl)-5-amino-4-(N-succinocarboxamide)-imidazole (R04591, EC 6.3.2.6). Catalysed by phosphoribosylaminoimidazole-succinocarboxamide synthase: EH206_15965.
  1-(5'-Phosphoribosyl)-5-amino-4-(N-succinocarboxamide)-imidazole <=> 1-(5'-Phosphoribosyl)-5-amino-4-imidazolecarboxamide. 1-(5'-Phosphoribosyl)-5-amino-4-(N-succinocarboxamide)-imidazole <=> Fumarate + 1-(5'-Phosphoribosyl)-5-amino-4-imidazolecarboxamide (R04559, EC 4.3.2.2). Catalysed by adenylosuccinate lyase: EH206_01385, EH206_12045.
  1-(5'-Phosphoribosyl)-5-amino-4-imidazolecarboxamide <=> 1-(5'-Phosphoribosyl)-5-formamido-4-imidazolecarboxamide. 10-Formyltetrahydrofolate + 1-(5'-Phosphoribosyl)-5-amino-4-imidazolecarboxamide <=> Tetrahydrofolate + 1-(5'-Phosphoribosyl)-5-formamido-4-imidazolecarboxamide (R04560, EC 2.1.2.3). Catalysed by phosphoribosylaminoimidazolecarboxamide formyltransferase / IMP cyclohydrolase: purH.
  5'-Phosphoribosylglycinamide <=> 5'-Phosphoribosyl-N-formylglycinamide. Formate + ATP + 5'-Phosphoribosylglycinamide <=> ADP + Orthophosphate + 5'-Phosphoribosyl-N-formylglycinamide (R06974, EC 6.3.1.21). Catalysed by phosphoribosylglycinamide formyltransferase 2: EH206_12520.
  (2S,3S)-3-Hydroxy-2-methylbutanoyl-CoA <=> 2-Methylacetoacetyl-CoA. (2S,3S)-3-Hydroxy-2-methylbutanoyl-CoA + NAD+ <=> 2-Methylacetoacetyl-CoA + NADH + H+ (R04203, EC 1.1.1.35). Catalysed by 3-hydroxyacyl-CoA dehydrogenase / enoyl-CoA hydratase / 3-hydroxybutyryl-CoA epimerase: fadJ; 3-hydroxyacyl-CoA dehydrogenase / enoyl-CoA hydratase / 3-hydroxybutyryl-CoA epimerase / enoyl-CoA isomerase: fadB.
  (2S,3S)-3-Hydroxy-2-methylbutanoyl-CoA <=> 2-Methylbut-2-enoyl-CoA. (2S,3S)-3-Hydroxy-2-methylbutanoyl-CoA <=> 2-Methylbut-2-enoyl-CoA + H2O (R04204, EC 4.2.1.17). Catalysed by 3-hydroxyacyl-CoA dehydrogenase / enoyl-CoA hydratase / 3-hydroxybutyryl-CoA epimerase: fadJ; 3-hydroxyacyl-CoA dehydrogenase / enoyl-CoA hydratase / 3-hydroxybutyryl-CoA epimerase / enoyl-CoA isomerase: fadB.
  2-Octaprenyl-6-methoxy-1,4-benzoquinone <=> 2-Octaprenyl-3-methyl-6-methoxy-1,4-benzoquinone. 2-Octaprenyl-6-methoxy-1,4-benzoquinone + S-Adenosyl-L-methionine <=> 2-Octaprenyl-3-methyl-6-methoxy-1,4-benzoquinone + S-Adenosyl-L-homocysteine (R04990). Catalysed by demethylmenaquinone methyltransferase / 2-methoxy-6-polyprenyl-1,4-benzoquinol methylase: ubiE.
  2-Octaprenyl-3-methyl-5-hydroxy-6-methoxy-1,4-benzoquinone <=> Ubiquinone-8. 2-Octaprenyl-3-methyl-5-hydroxy-6-methoxy-1,4-benzoquinone + S-Adenosyl-L-methionine <=> Ubiquinone-8 + S-Adenosyl-L-homocysteine (R05614, EC 2.1.1.64). Catalysed by 2-polyprenyl-6-hydroxyphenyl methylase / 3-demethylubiquinone-9 3-methyltransferase: ubiG.
  meso-2,3-Butanediol <=> (R)-Acetoin. meso-2,3-Butanediol + NAD+ <=> (R)-Acetoin + NADH + H+ (R10505, EC 1.1.1.-). Catalysed by meso-butanediol dehydrogenase / (S,S)-butanediol dehydrogenase / diacetyl reductase: EH206_20735.
  Tabtoxinine-beta-lactam <=> N1-Acetyl-tabtoxinine-beta-lactam. Acetyl-CoA + Tabtoxinine-beta-lactam <=> CoA + N1-Acetyl-tabtoxinine-beta-lactam (R10893, EC 2.3.1.-). Catalysed by acetyltransferase: EH206_21265.
  Links Sinigrin and Sinigrin-6-phosphate. Sinigrin + Protein N(pi)-phospho-L-histidine <=> Sinigrin-6-phosphate + Protein histidine (R13791, EC 2.7.1.-). Catalysed by beta-glucoside PTS system EIICBA component: EH206_08690, EH206_16650.
  UDP-glucose <=> D-Glucose 1-phosphate. UTP + D-Glucose 1-phosphate <=> Diphosphate + UDP-glucose (R00289, EC 2.7.7.9). Catalysed by UTP--glucose-1-phosphate uridylyltransferase: galU (EH206_11265), EH206_15165.
  D-Fructose <=> D-Fructose 6-phosphate. ATP + D-Fructose <=> ADP + D-Fructose 6-phosphate (R00760, EC 2.7.1.4). Catalysed by fructokinase: EH206_10145, EH206_20250.
  Sucrose <=> D-Fructose. Sucrose + H2O <=> D-Fructose + D-Glucose (R00801, EC 3.2.1.20, 3.2.1.26). Catalysed by alpha-glucosidase: EH206_12680; beta-fructofuranosidase: EH206_20265.
  UDP-glucose <=> alpha,alpha'-Trehalose 6-phosphate. UDP-glucose + alpha-D-Glucose 6-phosphate <=> UDP + alpha,alpha'-Trehalose 6-phosphate (R02737, EC 2.4.1.15). Catalysed by trehalose 6-phosphate synthase: EH206_08905.
  alpha,alpha'-Trehalose 6-phosphate <=> alpha,alpha-Trehalose. alpha,alpha'-Trehalose 6-phosphate + H2O <=> alpha,alpha-Trehalose + Orthophosphate (R02778, EC 3.1.3.12). Catalysed by trehalose 6-phosphate phosphatase: EH206_08910.
  Enzyme N6-(dihydrolipoyl)lysine + NAD+ <=> Enzyme N6-(lipoyl)lysine + NADH + H+ (R07618, EC 1.8.1.4). Catalysed by dihydrolipoyl dehydrogenase: lpdA.
  Sinigrin-6-phosphate + H2O <=> Allyl isothiocyanate + Sulfate + D-Glucose 6-phosphate (R13792, EC 3.2.1.86). Catalysed by 6-phospho-beta-glucosidase: EH206_00050, EH206_08695.

Other genes on the map
  glpE (EH206_01800): thiosulfate sulfurtransferase GlpE [K02439; EC 2.8.1.1]
  plsX (EH206_08365): phosphate acyltransferase PlsX [K03621; EC 2.3.1.274]
  aguB (EH206_21460): N-carbamoylputrescine amidase [K12251; EC 3.5.1.53]
  EH206_18670: SCP2 domain-containing protein [K24843]

Modules complete in this genome
  Valine/isoleucine biosynthesis, pyruvate => valine / 2-oxobutanoate => isoleucine (M00019)
  Cysteine biosynthesis, serine => cysteine (M00021)
  Shikimate pathway, phosphoenolpyruvate + erythrose-4P => chorismate (M00022)
  Tryptophan biosynthesis, chorismate => tryptophan (M00023)
  Phenylalanine biosynthesis, chorismate => phenylpyruvate => phenylalanine (M00024)
  Riboflavin biosynthesis, plants and bacteria, GTP => riboflavin/FMN/FAD (M00125)
  C10-C20 isoprenoid biosynthesis, bacteria (M00364)
  Histidine biosynthesis, PRPP => histidine (M00026)
  Glyoxylate cycle (M00012)
  Ubiquinone biosynthesis, prokaryotes, chorismate (+ polyprenyl-PP) => ubiquinol (M00117)
  Pantothenate biosynthesis, valine/L-aspartate => pantothenate (M00119)
  Threonine biosynthesis, aspartate => homoserine => threonine (M00018)
  Heme biosynthesis, plants and bacteria, glutamate => heme (M00121)
  C5 isoprenoid biosynthesis, non-mevalonate pathway (M00096)
  Leucine biosynthesis, 2-oxoisovalerate => 2-oxoisocaproate (M00432)
  Siroheme biosynthesis, glutamyl-tRNA => siroheme (M00846)
  dTDP-L-Rha biosynthesis, Glc-1P => dTDP-L-Rha (M00793)
  Ubiquinone biosynthesis, O2-independent, prokaryotes, chorismate (+ polyprenyl-PP) => ubiquinol (M00989)

Related pathways
  Glycolysis / Gluconeogenesis; Citrate cycle (TCA cycle); Pentose phosphate pathway; Ascorbate and aldarate metabolism; Mycolic acid biosynthesis; Ubiquinone and other terpenoid-quinone biosynthesis; Arginine biosynthesis; Purine metabolism; Alanine, aspartate and glutamate metabolism; Glycine, serine and threonine metabolism; Monobactam biosynthesis; Cysteine and methionine metabolism; Valine, leucine and isoleucine degradation; Valine, leucine and isoleucine biosynthesis; Lysine biosynthesis; Carbapenem biosynthesis; Histidine metabolism; Tryptophan metabolism; Phenylalanine, tyrosine and tryptophan biosynthesis; Novobiocin biosynthesis; Cyanoamino acid metabolism; Starch and sucrose metabolism; Streptomycin biosynthesis; Polyketide sugar unit biosynthesis; Acarbose and validamycin biosynthesis; Glycerophospholipid metabolism; alpha-Linolenic acid metabolism; Glyoxylate and dicarboxylate metabolism; Butanoate metabolism; Riboflavin metabolism; Pantothenate and CoA biosynthesis; Porphyrin metabolism; Terpenoid backbone biosynthesis; Biosynthesis of various plant secondary metabolites; Biosynthesis of siderophore group nonribosomal peptides
